520.1019 (emmamglass/ProbioticsAndWomensHealth): Nitrogen metabolism
Organism: Bordetella pertussis
8 reactions and 11 genes.
The model file names no subsystems; reactions are grouped by the subsystem or pathway that their identifiers have in BiGG, VMH, KEGG or MetaCyc, so a group may be only a fragment of its pathway.
Gene identifiers with a prefix, such as bpe:BP1452, appear to be sequence matches in KEGG and can belong to other species.

1. ATP:carbamate phosphotransferase (rxn01016_c), EC 2.7.2.2
   Carbamate + ATP <-> ADP + Carbamoylphosphate  (cytosol)
   Genes: haxi:HAALTHF_04080n or bpe:BP1452 or bpe:BP1453

2. reduced ferredoxin:dinitrogen oxidoreductase (ATP-hydrolysing) (rxn06874_c), EC 1.18.6.1
   N2 + 16 H2O + 16 ATP + 8 Reducedferredoxin <-> H2 + 16 ADP + 16 Phosphate + 2 NH3 + 6 H+ + 8 Oxidizedferredoxin  (cytosol)
   Genes: mvu:Metvu_0884 or rsq:Rsph17025_0774 or dku:Desku_2205

3. ethylnitronate:oxygen 2-oxidoreductase (nitrite-forming) (rxn14250_c), EC 1.13.12.16
   Ethylnitronate + O2 + H+ + FMNH2 <-> H2O + FMN + Acetaldehyde + Nitrite  (cytosol)
   Genes: bpe:BP3306

4. ammonia:ferricytochrome-c oxidoreductase (rxn03978_c), EC 1.7.2.2
   2 H2O + NH3 + 6 Cytochrome c3+ <-> 7 H+ + Nitrite + 6 Cytochrome c2+  (cytosol)
   Genes: aah:CF65_00041

5. ammonium-hydroxide:NADP+ oxidoreductase (rxn14028_c), EC 1.7.1.4
   3 NADH + 4 H+ + Nitrite -> NH4OH + H2O + 3 NAD  (cytosol)
   Genes: aprs:BI364_15200

6. Nitrite Reductase (No-Forming) (rxn35316_c), EC 1.7.2.1
   H+ + Nitrite + Cytochrome c2+ <-> NO + H2O + Cytochrome c3+  (cytosol)
   Genes: oca:OCAR_7249

7. Nitric-Oxide:Oxidized Azurin Oxidoreductase (rxn05890_c), EC 1.7.2.1
   Oxidized azurin + H2O + NO <-> Reduced azurin + H+ + Nitrite  (cytosol)
   Genes: oca:OCAR_7249

8. Nitrile aminohydrolase (rxn00388_c), EC 3.5.5.1, 3.5.5.2, 3.5.5.5
   R-CN + 2 H2O <-> NH3 + Carboxylic acid  (cytosol)
   Genes: dar:Daro_3329